One subsystem of AGORA2 Faecalibacterium prausnitzii SL3 3, a genome-scale metabolic model of Faecalibacterium prausnitzii SL3 3, version 2.01: 4 reactions and 7 genes.

- H+ + NADPH + Oxidized thioredoxin ⇌ NADP+ + Reduced thioredoxin in the cytosol. Thioredoxin reductase (EC 1.8.1.9), encoded by g.2830.peg.2793 or g.2830.peg.607. MetaNetX MNXR84310.
- 2 Reduced glutathione + thiosulfate(2-) ⇌ Oxidized glutathione + Hydrogen sulfide + Sulfite in the cytosol. Thiosulfate thiol sulfurtransferase, encoded by g.2830.peg.525 or g.2830.peg.2246 or g.2830.peg.2417 or g.2830.peg.2921. MetaNetX MNXR84885.
- AMP + FAD + 2 H+ + Sulfite ⇌ 5-adenylyl sulfate(2-) + FADH2 in the cytosol. AMP,sulfite:(FAD) oxidoreductase (EC 1.8.99.2), encoded by 657322.3.2403_58.peg. MetaNetX MNXR85785.
- 5 H+ + 3 NADPH + Sulfite → 3 H2O + Hydrogen sulfide + 3 NADP+ in the cytosol. sulfite reductase (NADPH2) (EC 1.8.1.2), no gene assigned.

Genes: 657322.3.2403_58.peg, g.2830.peg.2793, g.2830.peg.607, g.2830.peg.525, g.2830.peg.2246, g.2830.peg.2417, g.2830.peg.2921

Subsystem: Sulfur metabolism